A KEGG organism pathway
Organism: Rhizobium bangladeshense (Prokaryotes > Bacteria > Alphaproteobacteria > Rhizobium)
Projected from a reference pathway through KEGG orthologs, so not all of it need apply to this organism.
Only part of this genome's gene assignments is listed here.

Reaction sequence 1:
(1) Pyruvate => (S)-2-Acetolactate. (S)-2-Acetolactate + CO2 <=> 2 Pyruvate (R00226, EC 2.2.1.6). Catalysed by acetolactate synthase I/II/III large subunit: J2J98_14050, J2J98_14520, J2J98_23535; acetolactate synthase I/III small subunit: ilvN (J2J98_14045).
(2) (S)-2-Acetolactate <=> 3-Hydroxy-3-methyl-2-oxobutanoic acid (R05071, EC 1.1.1.86). Catalysed by ketol-acid reductoisomerase: ilvC (J2J98_13815).
(3) 3-Hydroxy-3-methyl-2-oxobutanoic acid => (R)-2,3-Dihydroxy-3-methylbutanoate. (R)-2,3-Dihydroxy-3-methylbutanoate + NADP+ <=> 3-Hydroxy-3-methyl-2-oxobutanoic acid + NADPH + H+ (R04440, EC 1.1.1.86). Catalysed by ketol-acid reductoisomerase: ilvC.
* Alternative to steps 2-3: (S)-2-Acetolactate => (R)-2,3-Dihydroxy-3-methylbutanoate. (R)-2,3-Dihydroxy-3-methylbutanoate + NADP+ <=> (S)-2-Acetolactate + NADPH + H+ (R04439, EC 1.1.1.86). Catalysed by ketol-acid reductoisomerase: ilvC.
(4) (R)-2,3-Dihydroxy-3-methylbutanoate => 3-Methyl-2-oxobutanoic acid. (R)-2,3-Dihydroxy-3-methylbutanoate <=> 3-Methyl-2-oxobutanoic acid + H2O (R04441, EC 4.2.1.9). Catalysed by dihydroxy-acid dehydratase: ilvD (J2J98_08485).
(5) 3-Methyl-2-oxobutanoic acid <=> L-Valine. L-Valine + 2-Oxoglutarate <=> 3-Methyl-2-oxobutanoic acid + L-Glutamate (R01214, EC 2.6.1.42). Catalysed by branched-chain amino acid aminotransferase: J2J98_05980, J2J98_15180.
(6) New starting compound: 2-Oxobutanoate => (S)-2-Aceto-2-hydroxybutanoate. Pyruvate + 2-Oxobutanoate <=> (S)-2-Aceto-2-hydroxybutanoate + CO2 (R08648, EC 2.2.1.6). Catalysed by acetolactate synthase I/II/III large subunit: J2J98_14050, J2J98_14520, J2J98_23535; acetolactate synthase I/III small subunit: ilvN.
(7) (S)-2-Aceto-2-hydroxybutanoate <=> (R)-3-Hydroxy-3-methyl-2-oxopentanoate (R05069, EC 1.1.1.86). Catalysed by ketol-acid reductoisomerase: ilvC.
(8) (R)-3-Hydroxy-3-methyl-2-oxopentanoate => (R)-2,3-Dihydroxy-3-methylpentanoate. (R)-2,3-Dihydroxy-3-methylpentanoate + NADP+ <=> (R)-3-Hydroxy-3-methyl-2-oxopentanoate + NADPH + H+ (R05068, EC 1.1.1.86). Catalysed by ketol-acid reductoisomerase: ilvC.
(9) (R)-2,3-Dihydroxy-3-methylpentanoate => (S)-3-Methyl-2-oxopentanoic acid. (R)-2,3-Dihydroxy-3-methylpentanoate <=> (S)-3-Methyl-2-oxopentanoic acid + H2O (R05070, EC 4.2.1.9). Catalysed by dihydroxy-acid dehydratase: ilvD.
(10) (S)-3-Methyl-2-oxopentanoic acid <=> L-Isoleucine. L-Isoleucine + 2-Oxoglutarate <=> (S)-3-Methyl-2-oxopentanoic acid + L-Glutamate (R02199, EC 2.6.1.42). Catalysed by branched-chain amino acid aminotransferase: J2J98_05980, J2J98_15180.

Reaction sequence 2:
(1) L-Aspartate => 4-Phospho-L-aspartate. ATP + L-Aspartate <=> ADP + 4-Phospho-L-aspartate (R00480, EC 2.7.2.4). Catalysed by aspartate kinase: J2J98_19095, J2J98_27710.
(2) 4-Phospho-L-aspartate => L-Aspartate 4-semialdehyde. L-Aspartate 4-semialdehyde + Orthophosphate + NADP+ <=> 4-Phospho-L-aspartate + NADPH + H+ (R02291, EC 1.2.1.11). Catalysed by aspartate-semialdehyde dehydrogenase: J2J98_20830, J2J98_26070.
(3) L-Aspartate 4-semialdehyde => (2S,4S)-4-Hydroxy-2,3,4,5-tetrahydrodipicolinate. L-Aspartate 4-semialdehyde + Pyruvate <=> (2S,4S)-4-Hydroxy-2,3,4,5-tetrahydrodipicolinate + H2O (R10147, EC 4.3.3.7). Catalysed by 4-hydroxy-tetrahydrodipicolinate synthase: J2J98_03025, J2J98_06905, J2J98_14060, J2J98_15850, J2J98_19735, J2J98_21715, J2J98_23795, J2J98_29515.
(4) (2S,4S)-4-Hydroxy-2,3,4,5-tetrahydrodipicolinate => 2,3,4,5-Tetrahydrodipicolinate. 2,3,4,5-Tetrahydrodipicolinate + NAD+ + H2O <=> (2S,4S)-4-Hydroxy-2,3,4,5-tetrahydrodipicolinate + NADH + H+ (R04198, EC 1.17.1.8). Catalysed by 4-hydroxy-tetrahydrodipicolinate reductase: J2J98_00865. Alternatively: 2,3,4,5-Tetrahydrodipicolinate + NADP+ + H2O <=> (2S,4S)-4-Hydroxy-2,3,4,5-tetrahydrodipicolinate + NADPH + H+ (R04199, EC 1.17.1.8). Catalysed by 4-hydroxy-tetrahydrodipicolinate reductase: J2J98_00865.
(5) 2,3,4,5-Tetrahydrodipicolinate => N-Succinyl-2-L-amino-6-oxoheptanedioate. Succinyl-CoA + 2,3,4,5-Tetrahydrodipicolinate + H2O <=> CoA + N-Succinyl-2-L-amino-6-oxoheptanedioate (R04365, EC 2.3.1.117). Catalysed by 2,3,4,5-tetrahydropyridine-2,6-dicarboxylate N-succinyltransferase: dapD (J2J98_02070).
(6) N-Succinyl-2-L-amino-6-oxoheptanedioate => N-Succinyl-LL-2,6-diaminoheptanedioate. N-Succinyl-LL-2,6-diaminoheptanedioate + 2-Oxoglutarate <=> N-Succinyl-2-L-amino-6-oxoheptanedioate + L-Glutamate (R04475, EC 2.6.1.17). Catalysed by acetylornithine/N-succinyldiaminopimelate aminotransferase: J2J98_02510.
(7) N-Succinyl-LL-2,6-diaminoheptanedioate => LL-2,6-Diaminoheptanedioate. N-Succinyl-LL-2,6-diaminoheptanedioate + H2O <=> Succinate + LL-2,6-Diaminoheptanedioate (R02734, EC 3.5.1.18). Catalysed by succinyl-diaminopimelate desuccinylase: dapE (J2J98_02065).
(8) LL-2,6-Diaminoheptanedioate <=> meso-2,6-Diaminoheptanedioate (R02735, EC 5.1.1.7). Catalysed by diaminopimelate epimerase: J2J98_20115.
(9) meso-2,6-Diaminoheptanedioate => L-Lysine. meso-2,6-Diaminoheptanedioate <=> L-Lysine + CO2 (R00451, EC 4.1.1.20). Catalysed by diaminopimelate decarboxylase: lysA (J2J98_19300).

Reaction sequence 3:
(1) 5-Phospho-alpha-D-ribose 1-diphosphate => 1-(5-Phospho-D-ribosyl)-ATP. 1-(5-Phospho-D-ribosyl)-ATP + Diphosphate <=> ATP + 5-Phospho-alpha-D-ribose 1-diphosphate (R01071, EC 2.4.2.17). Catalysed by ATP phosphoribosyltransferase: J2J98_04035.
(2) 1-(5-Phospho-D-ribosyl)-ATP => Phosphoribosyl-AMP. 1-(5-Phospho-D-ribosyl)-ATP + H2O <=> Phosphoribosyl-AMP + Diphosphate (R04035, EC 3.6.1.31). Catalysed by phosphoribosyl-ATP pyrophosphohydrolase: J2J98_00205.
(3) Phosphoribosyl-AMP => 5-(5-Phospho-D-ribosylaminoformimino)-1-(5-phosphoribosyl)-imidazole-4-carboxamide. Phosphoribosyl-AMP + H2O <=> 5-(5-Phospho-D-ribosylaminoformimino)-1-(5-phosphoribosyl)-imidazole-4-carboxamide (R04037, EC 3.5.4.19). Catalysed by phosphoribosyl-AMP cyclohydrolase: hisI (J2J98_11000).
(4) 5-(5-Phospho-D-ribosylaminoformimino)-1-(5-phosphoribosyl)-imidazole-4-carboxamide <=> N-(5'-Phospho-D-1'-ribulosylformimino)-5-amino-1-(5''-phospho-D-ribosyl)-4-imidazolecarboxamide (R04640, EC 5.3.1.16). Catalysed by phosphoribosylformimino-5-aminoimidazole carboxamide ribotide isomerase: hisA (J2J98_00215).
(5) N-(5'-Phospho-D-1'-ribulosylformimino)-5-amino-1-(5''-phospho-D-ribosyl)-4-imidazolecarboxamide => D-erythro-1-(Imidazol-4-yl)glycerol 3-phosphate. N-(5'-Phospho-D-1'-ribulosylformimino)-5-amino-1-(5''-phospho-D-ribosyl)-4-imidazolecarboxamide + L-Glutamine <=> D-erythro-1-(Imidazol-4-yl)glycerol 3-phosphate + 1-(5'-Phosphoribosyl)-5-amino-4-imidazolecarboxamide + L-Glutamate (R04558, EC 4.3.2.10). Catalysed by imidazole glycerol-phosphate synthase subunit HisF: hisF (J2J98_00210); imidazole glycerol-phosphate synthase subunit HisH: hisH (J2J98_00230).
(6) D-erythro-1-(Imidazol-4-yl)glycerol 3-phosphate => 3-(Imidazol-4-yl)-2-oxopropyl phosphate. D-erythro-1-(Imidazol-4-yl)glycerol 3-phosphate <=> 3-(Imidazol-4-yl)-2-oxopropyl phosphate + H2O (R03457, EC 4.2.1.19). Catalysed by imidazoleglycerol-phosphate dehydratase: hisB (J2J98_00240).
(7) 3-(Imidazol-4-yl)-2-oxopropyl phosphate => L-Histidinol phosphate. L-Histidinol phosphate + 2-Oxoglutarate <=> 3-(Imidazol-4-yl)-2-oxopropyl phosphate + L-Glutamate (R03243, EC 2.6.1.9). Catalysed by histidinol-phosphate aminotransferase: J2J98_06665, J2J98_19365, J2J98_20395, J2J98_26700.
(8) L-Histidinol phosphate => L-Histidinol. L-Histidinol phosphate + H2O <=> L-Histidinol + Orthophosphate (R03013, EC 3.1.3.15). Catalysed by histidinol-phosphatase: hisN (J2J98_18165).
(9) L-Histidinol => L-Histidinal. L-Histidinol + NAD+ <=> L-Histidinal + NADH + H+ (R03012, EC 1.1.1.23). Catalysed by histidinol dehydrogenase: hisD (J2J98_02820).
(10) L-Histidinal => L-Histidine. L-Histidinal + H2O + NAD+ <=> L-Histidine + NADH + H+ (R01163, EC 1.1.1.23). Catalysed by histidinol dehydrogenase: hisD.

Reaction sequence 4:
(1) Phosphoenolpyruvate + D-Erythrose 4-phosphate => 2-Dehydro-3-deoxy-D-arabino-heptonate 7-phosphate. Phosphoenolpyruvate + D-Erythrose 4-phosphate + H2O <=> 2-Dehydro-3-deoxy-D-arabino-heptonate 7-phosphate + Orthophosphate (R01826, EC 2.5.1.54). Catalysed by 3-deoxy-7-phosphoheptulonate synthase: J2J98_11860, J2J98_11890.
(2) 2-Dehydro-3-deoxy-D-arabino-heptonate 7-phosphate => 3-Dehydroquinate. 2-Dehydro-3-deoxy-D-arabino-heptonate 7-phosphate <=> 3-Dehydroquinate + Orthophosphate (R03083, EC 4.2.3.4). Catalysed by 3-dehydroquinate synthase: J2J98_19440.
(3) 3-Dehydroquinate => 3-Dehydroshikimate. 3-Dehydroquinate <=> 3-Dehydroshikimate + H2O (R03084, EC 4.2.1.10). Catalysed by 3-dehydroquinate dehydratase II: aroQ (J2J98_09475), aroQ (J2J98_11475).
(4) 3-Dehydroshikimate => Shikimate. Shikimate + NADP+ <=> 3-Dehydroshikimate + NADPH + H+ (R02413, EC 1.1.1.25). Catalysed by shikimate dehydrogenase: J2J98_00020.
(5) Shikimate => Shikimate 3-phosphate. ATP + Shikimate <=> ADP + Shikimate 3-phosphate (R02412, EC 2.7.1.71). Catalysed by shikimate kinase: J2J98_19445.
(6) Shikimate 3-phosphate => 5-O-(1-Carboxyvinyl)-3-phosphoshikimate. Phosphoenolpyruvate + Shikimate 3-phosphate <=> Orthophosphate + 5-O-(1-Carboxyvinyl)-3-phosphoshikimate (R03460, EC 2.5.1.19). Catalysed by 3-phosphoshikimate 1-carboxyvinyltransferase: aroA (J2J98_04340).
(7) 5-O-(1-Carboxyvinyl)-3-phosphoshikimate => Chorismate. 5-O-(1-Carboxyvinyl)-3-phosphoshikimate <=> Chorismate + Orthophosphate (R01714, EC 4.2.3.5). Catalysed by chorismate synthase: aroC (J2J98_04555).

Reaction sequence 5:
(1) Chorismate => Anthranilate. Chorismate + Ammonia <=> Anthranilate + Pyruvate + H2O (R00985, EC 4.1.3.27). Catalysed by anthranilate synthase: J2J98_15485. Alternatively: Chorismate + L-Glutamine <=> Anthranilate + Pyruvate + L-Glutamate (R00986, EC 4.1.3.27). Catalysed by anthranilate synthase: J2J98_15485.
(2) Anthranilate => N-(5-Phospho-D-ribosyl)anthranilate. N-(5-Phospho-D-ribosyl)anthranilate + Diphosphate <=> Anthranilate + 5-Phospho-alpha-D-ribose 1-diphosphate (R01073, EC 2.4.2.18). Catalysed by anthranilate phosphoribosyltransferase: trpD (J2J98_10855).
(3) N-(5-Phospho-D-ribosyl)anthranilate <=> 1-(2-Carboxyphenylamino)-1-deoxy-D-ribulose 5-phosphate (R03509, EC 5.3.1.24). Catalysed by phosphoribosylanthranilate isomerase: J2J98_00100.
(4) 1-(2-Carboxyphenylamino)-1-deoxy-D-ribulose 5-phosphate => Indoleglycerol phosphate. 1-(2-Carboxyphenylamino)-1-deoxy-D-ribulose 5-phosphate <=> Indoleglycerol phosphate + CO2 + H2O (R03508, EC 4.1.1.48). Catalysed by indole-3-glycerol phosphate synthase: trpC (J2J98_10860).
(5) Indoleglycerol phosphate => L-Tryptophan. L-Serine + Indoleglycerol phosphate <=> L-Tryptophan + D-Glyceraldehyde 3-phosphate + H2O (R02722, EC 4.2.1.20). Catalysed by tryptophan synthase alpha chain: trpA (J2J98_00110); tryptophan synthase beta chain: trpB (J2J98_00105).

Reaction sequence 6:
(1) L-Glutamate => N-Acetyl-L-glutamate. Acetyl-CoA + L-Glutamate <=> CoA + N-Acetyl-L-glutamate (R00259, EC 2.3.1.1). Catalysed by glutamate N-acetyltransferase / amino-acid N-acetyltransferase: argJ (J2J98_19150).
(2) N-Acetyl-L-glutamate => N-Acetyl-L-glutamate 5-phosphate. ATP + N-Acetyl-L-glutamate <=> ADP + N-Acetyl-L-glutamate 5-phosphate (R02649, EC 2.7.2.8). Catalysed by acetylglutamate kinase: argB (J2J98_02125).
(3) N-Acetyl-L-glutamate 5-phosphate => N-Acetyl-L-glutamate 5-semialdehyde. N-Acetyl-L-glutamate 5-semialdehyde + Orthophosphate + NADP+ <=> N-Acetyl-L-glutamate 5-phosphate + NADPH + H+ (R03443, EC 1.2.1.38). Catalysed by N-acetyl-gamma-glutamyl-phosphate reductase: argC (J2J98_07785).
(4) N-Acetyl-L-glutamate 5-semialdehyde => N-Acetylornithine. N-Acetylornithine + 2-Oxoglutarate <=> N-Acetyl-L-glutamate 5-semialdehyde + L-Glutamate (R02283, EC 2.6.1.11). Catalysed by acetylornithine/N-succinyldiaminopimelate aminotransferase: J2J98_02510.
(5) N-Acetylornithine => L-Ornithine. N-Acetylornithine + H2O <=> Acetate + L-Ornithine (R00669, EC 3.5.1.16). Catalysed by acetylornithine deacetylase: argE (J2J98_23280), J2J98_26365. Alternatively: N-Acetylornithine + L-Glutamate <=> L-Ornithine + N-Acetyl-L-glutamate (R02282, EC 2.3.1.35). Catalysed by glutamate N-acetyltransferase / amino-acid N-acetyltransferase: argJ.

Reaction sequence 7:
(1) Glycerone phosphate <=> D-Glyceraldehyde 3-phosphate. D-Glyceraldehyde 3-phosphate <=> Glycerone phosphate (R01015, EC 5.3.1.1). Catalysed by triosephosphate isomerase (TIM): J2J98_10915.
(2) D-Glyceraldehyde 3-phosphate <=> 3-Phospho-D-glyceroyl phosphate. D-Glyceraldehyde 3-phosphate + Orthophosphate + NAD+ <=> 3-Phospho-D-glyceroyl phosphate + NADH + H+ (R01061, EC 1.2.1.12). Catalysed by glyceraldehyde 3-phosphate dehydrogenase (phosphorylating): gap (J2J98_17755).
(3) 3-Phospho-D-glyceroyl phosphate <=> 3-Phospho-D-glycerate. ATP + 3-Phospho-D-glycerate <=> ADP + 3-Phospho-D-glyceroyl phosphate (R01512, EC 2.7.2.3). Catalysed by phosphoglycerate kinase: J2J98_17775.
(4) 3-Phospho-D-glycerate <=> 2-Phospho-D-glycerate. 2-Phospho-D-glycerate <=> 3-Phospho-D-glycerate (R01518, EC 5.4.2.11). Catalysed by 2,3-bisphosphoglycerate-dependent phosphoglycerate mutase: J2J98_00860, J2J98_11785.
(5) 2-Phospho-D-glycerate <=> Phosphoenolpyruvate. 2-Phospho-D-glycerate <=> Phosphoenolpyruvate + H2O (R00658, EC 4.2.1.11). Catalysed by enolase 1/2/3: eno (J2J98_09995).
(6) Phosphoenolpyruvate => Pyruvate. ATP + Pyruvate <=> ADP + Phosphoenolpyruvate (R00200, EC 2.7.1.40). Catalysed by pyruvate kinase: pyk (J2J98_18020).

Reaction sequence 8:
(1) L-Aspartate => 4-Phospho-L-aspartate. Reaction R00480 (J2J98_19095, J2J98_27710), as in step 1 of reaction sequence 2.
(2) 4-Phospho-L-aspartate => L-Aspartate 4-semialdehyde. Reaction R02291 (J2J98_20830, J2J98_26070), as in step 2 of reaction sequence 2.
(3) L-Aspartate 4-semialdehyde => L-Homoserine. L-Homoserine + NAD+ <=> L-Aspartate 4-semialdehyde + NADH + H+ (R01773, EC 1.1.1.3). Catalysed by homoserine dehydrogenase: J2J98_09510. Alternatively: L-Homoserine + NADP+ <=> L-Aspartate 4-semialdehyde + NADPH + H+ (R01775, EC 1.1.1.3). Catalysed by homoserine dehydrogenase: J2J98_09510.
(4) L-Homoserine => O-Phospho-L-homoserine. ATP + L-Homoserine <=> ADP + O-Phospho-L-homoserine (R01771, EC 2.7.1.39). Catalysed by homoserine kinase type II: J2J98_04765.
(5) O-Phospho-L-homoserine => L-Threonine. O-Phospho-L-homoserine + H2O <=> L-Threonine + Orthophosphate (R01466, EC 4.2.3.1). Catalysed by threonine synthase: J2J98_04845.

Reaction sequence 9:
(1) D-Fructose 6-phosphate + D-Glyceraldehyde 3-phosphate <=> D-Erythrose 4-phosphate + D-Xylulose 5-phosphate (R01067, EC 2.2.1.1). Catalysed by transketolase: J2J98_11045, J2J98_11050, J2J98_12010, J2J98_12015, tkt (J2J98_17750).
(2) D-Erythrose 4-phosphate + D-Fructose 6-phosphate <=> Sedoheptulose 7-phosphate + D-Glyceraldehyde 3-phosphate. Sedoheptulose 7-phosphate + D-Glyceraldehyde 3-phosphate <=> D-Erythrose 4-phosphate + D-Fructose 6-phosphate (R08575, EC 2.2.1.2). Catalysed by transaldolase: tal (J2J98_18675).
(3) Sedoheptulose 7-phosphate + D-Glyceraldehyde 3-phosphate <=> D-Ribose 5-phosphate + D-Xylulose 5-phosphate (R01641, EC 2.2.1.1). Catalysed by transketolase: J2J98_11045, J2J98_11050, J2J98_12010, J2J98_12015, tkt.
(4) D-Xylulose 5-phosphate <=> D-Ribulose 5-phosphate. D-Ribulose 5-phosphate <=> D-Xylulose 5-phosphate (R01529, EC 5.1.3.1). Catalysed by ribulose-phosphate 3-epimerase: J2J98_11385.
(5) D-Ribulose 5-phosphate <=> D-Ribose 5-phosphate. D-Ribose 5-phosphate <=> D-Ribulose 5-phosphate (R01056, EC 5.3.1.6). Catalysed by ribose 5-phosphate isomerase A: rpiA (J2J98_11920).

Reaction sequence 10:
(1) 3-Phospho-D-glycerate <=> 3-Phosphonooxypyruvate. 3-Phospho-D-glycerate + NAD+ <=> 3-Phosphonooxypyruvate + NADH + H+ (R01513, EC 1.1.1.95). Catalysed by D-3-phosphoglycerate dehydrogenase / 2-oxoglutarate reductase: J2J98_17515, J2J98_23085.
(2) 3-Phosphonooxypyruvate <=> O-Phospho-L-serine. O-Phospho-L-serine + 2-Oxoglutarate <=> 3-Phosphonooxypyruvate + L-Glutamate (R04173, EC 2.6.1.52). Catalysed by phosphoserine aminotransferase: J2J98_17520.
(3) O-Phospho-L-serine => L-Serine. O-Phospho-L-serine + H2O <=> L-Serine + Orthophosphate (R00582, EC 3.1.3.3). Catalysed by phosphoserine phosphatase: serB (J2J98_14080).

Reaction sequence 11:
(1) Chorismate <=> Prephenate (R01715, EC 5.4.99.5). Catalysed by chorismate mutase: J2J98_20130.
(2) Prephenate => Phenylpyruvate. Prephenate <=> Phenylpyruvate + H2O + CO2 (R01373, EC 4.2.1.51). Catalysed by prephenate dehydratase: J2J98_00675.
(3) Phenylpyruvate => L-Phenylalanine. L-Phenylalanine + 2-Oxoglutarate <=> Phenylpyruvate + L-Glutamate (R00694, EC 2.6.1.1, 2.6.1.57, 2.6.1.9). Catalysed by aspartate aminotransferase: J2J98_15110, J2J98_26630; histidinol-phosphate aminotransferase: J2J98_06665, J2J98_19365, J2J98_20395, J2J98_26700; aromatic-amino-acid transaminase: J2J98_23540.

Reaction sequence 12:
(1) Chorismate => Prephenate. Reaction R01715 (J2J98_20130), as in step 1 of reaction sequence 11.
(2) Prephenate => L-Arogenate. Oxaloacetate + L-Arogenate <=> L-Aspartate + Prephenate (R01731, EC 2.6.1.57). Catalysed by aromatic-amino-acid transaminase: J2J98_23540.
(3) L-Arogenate => L-Tyrosine. L-Arogenate + NAD+ <=> L-Tyrosine + CO2 + NADH + H+ (R00732, EC 1.3.1.43). Catalysed by cyclohexadieny/prephenate dehydrogenase: J2J98_19360.

Reaction sequence 13:
(1) Oxaloacetate + Acetyl-CoA => Citrate. Citrate + CoA <=> Acetyl-CoA + H2O + Oxaloacetate (R00351, EC 2.3.3.1). Catalysed by citrate synthase: gltA (J2J98_09970), J2J98_10895, J2J98_10900.
(2) Citrate => Isocitrate. Citrate <=> cis-Aconitate + H2O (R01325, EC 4.2.1.3). Catalysed by aconitate hydratase: acnA (J2J98_20065). Then: Isocitrate <=> cis-Aconitate + H2O (R01900, EC 4.2.1.3). Catalysed by aconitate hydratase: acnA. Alternatively: Citrate <=> Isocitrate (R01324, EC 4.2.1.3). Catalysed by aconitate hydratase: acnA.
(3) Isocitrate => 2-Oxoglutarate. Isocitrate + NADP+ <=> Oxalosuccinate + NADPH + H+ (R01899, EC 1.1.1.42). Catalysed by isocitrate dehydrogenase: J2J98_11620, J2J98_27000. Then: Oxalosuccinate <=> 2-Oxoglutarate + CO2 (R00268, EC 1.1.1.42). Catalysed by isocitrate dehydrogenase: J2J98_11620, J2J98_27000. Alternatively: Isocitrate + NADP+ <=> 2-Oxoglutarate + CO2 + NADPH + H+ (R00267, EC 1.1.1.42). Catalysed by isocitrate dehydrogenase: J2J98_11620, J2J98_27000.

Reaction sequence 14:
(1) L-Glutamate => L-Glutamyl 5-phosphate. ATP + L-Glutamate <=> ADP + L-Glutamyl 5-phosphate (R00239, EC 2.7.2.11). Catalysed by glutamate 5-kinase: J2J98_20690.
(2) L-Glutamyl 5-phosphate => L-Glutamate 5-semialdehyde. L-Glutamate 5-semialdehyde + Orthophosphate + NADP+ <=> L-Glutamyl 5-phosphate + NADPH + H+ (R03313, EC 1.2.1.41). Catalysed by glutamate-5-semialdehyde dehydrogenase: J2J98_20695.
(3) L-Glutamate 5-semialdehyde => (S)-1-Pyrroline-5-carboxylate. L-Glutamate 5-semialdehyde <=> (S)-1-Pyrroline-5-carboxylate + H2O (R03314). Non-enzymatic.
(4) (S)-1-Pyrroline-5-carboxylate => L-Proline. L-Proline + NADP+ <=> (S)-1-Pyrroline-5-carboxylate + NADPH + H+ (R01251, EC 1.5.1.2). Catalysed by pyrroline-5-carboxylate reductase: J2J98_15205, J2J98_22875.

Reaction sequence 15:
(1) Carbamoyl phosphate + L-Ornithine => L-Citrulline. Carbamoyl phosphate + L-Ornithine <=> Orthophosphate + L-Citrulline (R01398, EC 2.1.3.3). Catalysed by ornithine carbamoyltransferase: argF (J2J98_02515).
(2) L-Citrulline + L-Aspartate => N-(L-Arginino)succinate. ATP + L-Citrulline + L-Aspartate <=> AMP + Diphosphate + N-(L-Arginino)succinate (R01954, EC 6.3.4.5). Catalysed by argininosuccinate synthase: J2J98_12995, J2J98_19965.
(3) N-(L-Arginino)succinate => L-Arginine + Fumarate. N-(L-Arginino)succinate <=> Fumarate + L-Arginine (R01086, EC 4.3.2.1). Catalysed by argininosuccinate lyase: argH (J2J98_19290).

Reaction sequence 16:
(1) L-Serine => O-Acetyl-L-serine. L-Serine + Acetyl-CoA <=> O-Acetyl-L-serine + CoA (R00586, EC 2.3.1.30). Catalysed by serine O-acetyltransferase: cysE (J2J98_09855), cysE (J2J98_18450).
(2) O-Acetyl-L-serine + Hydrogen sulfide => L-Cysteine. O-Acetyl-L-serine + Hydrogen sulfide <=> L-Cysteine + Acetate (R00897, EC 2.5.1.47). Catalysed by cysteine synthase: cysK (J2J98_01600), J2J98_09030.

Reaction sequence 17 (genes listed for only part of it):
(1) L-Aspartate => 4-Phospho-L-aspartate. Reaction R00480 (J2J98_19095, J2J98_27710), as in step 1 of reaction sequence 2.
(2) 4-Phospho-L-aspartate => L-Aspartate 4-semialdehyde. Reaction R02291 (J2J98_20830, J2J98_26070), as in step 2 of reaction sequence 2.
(3) L-Aspartate 4-semialdehyde => L-Homoserine. Reaction R01773 (J2J98_09510), as in step 3 of reaction sequence 8. Alternatively: Reaction R01775 (J2J98_09510), as in step 3 of reaction sequence 8.
(4) L-Homoserine => O-Succinyl-L-homoserine. Succinyl-CoA + L-Homoserine <=> CoA + O-Succinyl-L-homoserine (R01777, EC 2.3.1.46). Catalysed by homoserine O-succinyltransferase/O-acetyltransferase: J2J98_20515.
(5) O-Succinyl-L-homoserine => L-Cystathionine. Reaction R03260.
(6) From the product of step 3: L-Homoserine => O-Phospho-L-homoserine. Reaction R01771 (J2J98_04765), as in step 4 of reaction sequence 8.
(7) O-Phospho-L-homoserine => L-Cystathionine. Reaction R13363.
(8) L-Cystathionine => L-Homocysteine. L-Cystathionine + H2O <=> L-Homocysteine + Ammonia + Pyruvate (R01286, EC 4.4.1.13). Catalysed by cysteine-S-conjugate beta-lyase: J2J98_09835.
(9) L-Homocysteine => L-Methionine. 5-Methyltetrahydrofolate + L-Homocysteine <=> Tetrahydrofolate + L-Methionine (R00946, EC 2.1.1.13). Catalysed by 5-methyltetrahydrofolate--homocysteine methyltransferase: metH (J2J98_14655).

Reaction sequence 18:
(1) Chorismate => Prephenate. Reaction R01715 (J2J98_20130), as in step 1 of reaction sequence 11.
(2) Prephenate => 3-(4-Hydroxyphenyl)pyruvate. Prephenate + NAD+ <=> 3-(4-Hydroxyphenyl)pyruvate + CO2 + NADH + H+ (R01728, EC 1.3.1.12). Catalysed by cyclohexadieny/prephenate dehydrogenase: J2J98_19360.
(3) 3-(4-Hydroxyphenyl)pyruvate => L-Tyrosine. L-Tyrosine + 2-Oxoglutarate <=> 3-(4-Hydroxyphenyl)pyruvate + L-Glutamate (R00734, EC 2.6.1.1, 2.6.1.57, 2.6.1.9). Catalysed by aspartate aminotransferase: J2J98_15110, J2J98_26630; histidinol-phosphate aminotransferase: J2J98_06665, J2J98_19365, J2J98_20395, J2J98_26700; aromatic-amino-acid transaminase: J2J98_23540.

Reaction sequence 19 (genes listed for only part of it):
(1) Pyruvate => (R)-2-Methylmalate. Reaction R07399.
(2) (R)-2-Methylmalate => 2-Methylmaleate. (R)-2-Methylmalate <=> 2-Methylmaleate + H2O (R03896, EC 4.2.1.35). Catalysed by 3-isopropylmalate/(R)-2-methylmalate dehydratase large subunit: leuC (J2J98_20165); 3-isopropylmalate/(R)-2-methylmalate dehydratase small subunit: leuD (J2J98_20800).
(3) 2-Methylmaleate => D-erythro-3-Methylmalate. 2-Methylmaleate + H2O <=> D-erythro-3-Methylmalate (R03898, EC 4.2.1.35). Catalysed by 3-isopropylmalate/(R)-2-methylmalate dehydratase large subunit: leuC; 3-isopropylmalate/(R)-2-methylmalate dehydratase small subunit: leuD.
(4) D-erythro-3-Methylmalate => 2-Oxobutanoate. 2-Oxobutanoate + CO2 + NADH + H+ <=> D-erythro-3-Methylmalate + NAD+ (R00994, EC 1.1.1.85). Catalysed by 3-isopropylmalate dehydrogenase: leuB (J2J98_20810).

Further reactions:
* N-Acetyl-L-citrulline => L-Citrulline. N-Acetyl-L-citrulline + H2O <=> Acetate + L-Citrulline (R09107, EC 3.5.1.16). Catalysed by acetylornithine deacetylase: argE, J2J98_26365.
* L-Threonine => 2-Oxobutanoate. L-Threonine <=> 2-Oxobutanoate + Ammonia (R00996, EC 4.3.1.19). Catalysed by threonine dehydratase: ilvA (J2J98_08940), J2J98_10205, J2J98_17980, eutB (J2J98_21065); L-serine/L-threonine ammonia-lyase: J2J98_20805.
* L-Methionine => S-Adenosyl-L-methionine. Orthophosphate + Diphosphate + S-Adenosyl-L-methionine <=> ATP + L-Methionine + H2O (R00177, EC 2.5.1.6). Catalysed by S-adenosylmethionine synthetase: J2J98_01825.
* S-Adenosyl-L-homocysteine => S-Ribosyl-L-homocysteine. S-Adenosyl-L-homocysteine + H2O <=> S-Ribosyl-L-homocysteine + Adenine (R00194, EC 3.2.2.9). Catalysed by adenosylhomocysteine nucleosidase: J2J98_01470.
* L-Arginine => L-Ornithine + Urea. L-Arginine + H2O <=> L-Ornithine + Urea (R00551, EC 3.5.3.1). Catalysed by arginase: rocF (J2J98_19600).
* D-Fructose 1,6-bisphosphate <=> D-Glyceraldehyde 3-phosphate. D-Fructose 1,6-bisphosphate <=> Glycerone phosphate + D-Glyceraldehyde 3-phosphate (R01068, EC 4.1.2.13). Catalysed by fructose-bisphosphate aldolase, class I: J2J98_17780, J2J98_21255.
* L-Arogenate => L-Phenylalanine. L-Arogenate <=> L-Phenylalanine + H2O + CO2 (R00691, EC 4.2.1.51). Catalysed by prephenate dehydratase: J2J98_00675.
* D-Ribose 5-phosphate => 5-Phospho-alpha-D-ribose 1-diphosphate. ATP + D-Ribose 5-phosphate <=> AMP + 5-Phospho-alpha-D-ribose 1-diphosphate (R01049, EC 2.7.6.1). Catalysed by ribose-phosphate pyrophosphokinase: J2J98_15245.
* L-Aspartate 4-semialdehyde => L-2,4-Diaminobutanoate. L-Glutamate + L-Aspartate 4-semialdehyde <=> 2-Oxoglutarate + L-2,4-Diaminobutanoate (R06977, EC 2.6.1.76). Catalysed by diaminobutyrate-2-oxoglutarate transaminase: ectB (J2J98_26130).
* Pyruvate => Oxaloacetate. ATP + Pyruvate + HCO3- <=> ADP + Orthophosphate + Oxaloacetate (R00344, EC 6.4.1.1). Catalysed by pyruvate carboxylase: pyc (J2J98_20355).
* 3-Methyl-2-oxobutanoic acid => alpha-Isopropylmalate. alpha-Isopropylmalate + CoA <=> Acetyl-CoA + 3-Methyl-2-oxobutanoic acid + H2O (R01213, EC 2.3.3.13). Catalysed by 2-isopropylmalate synthase: J2J98_07105, leuA (J2J98_15445).
* alpha-Isopropylmalate => (2R,3S)-3-Isopropylmalate. (2R,3S)-3-Isopropylmalate <=> alpha-Isopropylmalate (R10170, EC 4.2.1.33). Catalysed by 3-isopropylmalate/(R)-2-methylmalate dehydratase large subunit: leuC; 3-isopropylmalate/(R)-2-methylmalate dehydratase small subunit: leuD.
* (2R,3S)-3-Isopropylmalate => 4-Methyl-2-oxopentanoate. (2R,3S)-3-Isopropylmalate + NAD+ <=> 4-Methyl-2-oxopentanoate + CO2 + NADH + H+ (R10052, EC 1.1.1.85). Catalysed by 3-isopropylmalate dehydrogenase: leuB.
* L-Aspartate <=> Oxaloacetate. L-Aspartate + 2-Oxoglutarate <=> Oxaloacetate + L-Glutamate (R00355, EC 2.6.1.1). Catalysed by aspartate aminotransferase: J2J98_15110, J2J98_26630.
* L-Glutamate => L-Glutamine. ATP + L-Glutamate + Ammonia <=> ADP + Orthophosphate + L-Glutamine (R00253, EC 6.3.1.2). Catalysed by glutamine synthetase: J2J98_03525, J2J98_06580, glnA (J2J98_10535), J2J98_14575, J2J98_15630, glnT (J2J98_25880), glnA (J2J98_26155).
* L-Glutamine => L-Glutamate. 2 L-Glutamate + NADP+ <=> L-Glutamine + 2-Oxoglutarate + NADPH + H+ (R00114, EC 1.4.1.13). Catalysed by glutamate synthase (NADPH) large chain: gltB (J2J98_18135); glutamate synthase (NADPH) small chain: J2J98_18130.
* L-Threonine <=> Glycine. L-Threonine <=> Glycine + Acetaldehyde (R00751, EC 4.1.2.48). Catalysed by threonine aldolase: J2J98_18140.
* Glycine <=> L-Serine. 5,10-Methylenetetrahydrofolate + Glycine + H2O <=> Tetrahydrofolate + L-Serine (R00945, EC 2.1.2.1). Catalysed by glycine hydroxymethyltransferase: J2J98_07520.
* L-Serine => Pyruvate. L-Serine <=> Pyruvate + Ammonia (R00220, EC 4.3.1.17, 4.3.1.19). Catalysed by L-serine dehydratase: J2J98_11115; threonine dehydratase: ilvA, J2J98_10205, J2J98_17980, eutB; L-serine/L-threonine ammonia-lyase: J2J98_20805.
* (S)-1-Pyrroline-5-carboxylate => L-Proline. L-Proline + NAD+ <=> (S)-1-Pyrroline-5-carboxylate + NADH + H+ (R01248, EC 1.5.1.2). Catalysed by pyrroline-5-carboxylate reductase: J2J98_15205, J2J98_22875.
* O-Phospho-L-serine => L-Cysteine. O-Phospho-L-serine + Hydrogen sulfide <=> L-Cysteine + Orthophosphate (R07274, EC 2.5.1.47). Catalysed by cysteine synthase: cysK, J2J98_09030.
* L-Phenylalanine => L-Tyrosine. Tetrahydrobiopterin + L-Phenylalanine + Oxygen <=> Dihydrobiopterin + L-Tyrosine + H2O (R01795, EC 1.14.16.1). Catalysed by phenylalanine-4-hydroxylase: J2J98_08695.
* L-Histidinol => L-Histidine. L-Histidinol + 2 NAD+ + H2O <=> L-Histidine + 2 NADH + 2 H+ (R01158, EC 1.1.1.23). Catalysed by histidinol dehydrogenase: hisD.
* L-Leucine <=> 4-Methyl-2-oxopentanoate. L-Leucine + 2-Oxoglutarate <=> 4-Methyl-2-oxopentanoate + L-Glutamate (R01090, EC 2.6.1.42). Catalysed by branched-chain amino acid aminotransferase: J2J98_05980, J2J98_15180.

This pathway is Biosynthesis of amino acids - Rhizobium bangladeshense.
KEGG pathway rban01230
Class: Pathway map

Modules complete in this genome:
* Valine/isoleucine biosynthesis, pyruvate => valine / 2-oxobutanoate => isoleucine (M00019)
* Serine biosynthesis, glycerate-3P => serine (M00020)
* Cysteine biosynthesis, serine => cysteine (M00021)
* Shikimate pathway, phosphoenolpyruvate + erythrose-4P => chorismate (M00022)
* Tryptophan biosynthesis, chorismate => tryptophan (M00023)
* Phenylalanine biosynthesis, chorismate => phenylpyruvate => phenylalanine (M00024)
* Histidine biosynthesis, PRPP => histidine (M00026)
* Ornithine biosynthesis, glutamate => ornithine (M00028)
* Ectoine biosynthesis, aspartate => ectoine (M00033)
* Tyrosine biosynthesis, chorismate => arogenate => tyrosine (M00040)
* Citrate cycle, first carbon oxidation, oxaloacetate => 2-oxoglutarate (M00010)
* Glycolysis, core module involving three-carbon compounds (M00002)
* PRPP biosynthesis, ribose-5P => PRPP (M00005)
* Pentose phosphate pathway, non-oxidative phase, fructose-6P => ribose-5P (M00007)
* Proline biosynthesis, glutamate => proline (M00015)
* Lysine biosynthesis, succinyl-DAP pathway, aspartate => lysine (M00016)
* Threonine biosynthesis, aspartate => homoserine => threonine (M00018)
* Isoleucine biosynthesis, threonine => 2-oxobutanoate => isoleucine (M00570)
* Leucine biosynthesis, 2-oxoisovalerate => 2-oxoisocaproate (M00432)
* Arginine biosynthesis, ornithine => arginine (M00844)
